(5Z)-dodecenoate biosynthesis I in an organism or community that the file does not name
Subsystem of Generated from BioCyc Pathway/Genome Database (eriwitt/HelpColForPTools), a genome-scale metabolic model of an organism or community that the file does not name. It holds 5 reactions and 6 genes.

- a (2E)-dec-2-enoyl-[acp] <=> a (3Z)-dec-3-enoyl-[acp] in the CCO-CYTOSOL. 5.3.3.14-RXN, encoded by Swol_1847.
- a (3Z)-dec-3-enoyl-[acp] + a malonyl-[acp] + H+ => a (5Z)-3-oxododec-5-enoyl-[acp] + a soluble [acyl-carrier protein] + CO2 in the CCO-CYTOSOL. RXN0-2141 (EC 2.3.1.41, 2.3.1.179), encoded by (Swol_1848) or (Swol_1853).
- a (5Z)-3-oxododec-5-enoyl-[acp] + NADPH + H+ => a (3R,5Z)-3-hydroxydodec-5-enoyl-[acp] + NADP+ in the CCO-CYTOSOL. RXN0-2142 (EC 1.1.1.100), encoded by (Swol_1850) or (Swol_1910).
- a (3R,5Z)-3-hydroxydodec-5-enoyl-[acp] => H2O + a (3E,5Z)-dodeca-3,5-dienoyl-[acp] in the CCO-CYTOSOL. RXN0-2144 (EC 4.2.1.59), encoded by Swol_1847.
- a (3E,5Z)-dodeca-3,5-dienoyl-[acp] + NADH + H+ => NAD+ + a (5Z)-dodec-5-enoyl-[acp] in the CCO-CYTOSOL. RXN0-2145 (EC 1.3.1.9), encoded by Swol_1852.